One subsystem of Paenibacillus_polymyxa_IIF5SW_B3 (RamanLab/Metabolic-Modelling-of-the-ISS-Microbiome), a genome-scale metabolic model of Paenibacillus polymyxa: 12 reactions and 12 genes.
The model file names no subsystems; reactions are grouped by the subsystem or pathway that their identifiers have in BiGG, VMH, KEGG or MetaCyc, so a group may be only a fragment of its pathway.

reaction | equation | compartment | EC | gene rule | PMID
Nicotinamide ribonucleotide phosphohydrolase | H2O + Nicotinamide ribonucleotide => Phosphate + N-Ribosylnicotinamide | cytosol | 3.1.3.5 | HUN97_05805 | -
N-Ribosylnicotinamide:orthophosphate ribosyltransferase | Phosphate + N-Ribosylnicotinamide <=> H+ + Nicotinamide + Ribose 1-phosphate | cytosol | 2.4.2.1 | (HUN97_21585 and HUN97_11970 and HUN97_19230) or (HUN97_21585 and HUN97_11970) | -
Nicotinamide amidohydrolase | H2O + Nicotinamide => NH3 + Niacin | cytosol | 3.5.1.4, 3.5.1.19 | HUN97_00730 | -
Nicotinate D-ribonucleoside:orthophosphate ribosyltransferase | Phosphate + Nicotinate D-ribonucleoside <=> H+ + Niacin + Ribose 1-phosphate | cytosol | 2.4.2.1 | HUN97_21585 and HUN97_11970 and HUN97_19230 | -
Nicotinate D-ribonucleotide:diphosphate phosphoribosyltransferase | PPi + Nicotinate ribonucleotide <=> PRPP + Niacin | cytosol | 2.4.2.11 | HUN97_00725 | -
Nicotinate-nucleotide:pyrophosphate phosphoribosyltransferase (carboxylating) | H+ + PRPP + Quinolinate => CO2 + PPi + Nicotinate ribonucleotide | cytosol | 2.4.2.19 | HUN97_23100 | -
Nicotinate D-ribonucleotide phosphohydrolase | H2O + Nicotinate ribonucleotide => Phosphate + Nicotinate D-ribonucleoside | cytosol | 3.1.3.5 | HUN97_05805 | -
ATP:nicotinamide-nucleotide adenylyltransferase | ATP + Nicotinate ribonucleotide <=> PPi + Deamido-NAD | cytosol | 2.7.7.18, 2.7.7.1 | HUN97_09585 | -
deamido-NAD+:ammonia ligase (AMP-forming) | ATP + NH3 + Deamido-NAD => NAD + PPi + AMP + 2 H+ | cytosol | 6.3.5.1, 6.3.1.5 | HUN97_22140 | -
ATP:NAD+ 2'-phosphotransferase | ATP + NAD <=> NADP + ADP + H+ | cytosol | 2.7.1.23 | HUN97_18545 | -
L-aspartate:oxygen oxidoreductase | O2 + L-Aspartate => H2O2 + H+ + Iminoaspartate | cytosol | 1.4.3.16 | HUN97_23105 | -
glycerone phosphate:iminosuccinate alkyltransferase (cyclizing) | Glycerone-phosphate + Iminoaspartate => 2 H2O + Phosphate + Quinolinate | cytosol | 2.5.1.72 | HUN97_22470 | -

Subsystem: Nicotinate and nicotinamide metabolism